One subsystem of v4.1.2 (JBiaggi/GECKO), a genome-scale metabolic model of Yarrowia lipolytica: 233 reactions and 25 genes (part 2 of 3).

82. aldehyde dehydrogenase (isoamyl alcohol, NAD), EC 1.1.1.-, 1.1.1.1, 1.1.1.284
   0.00624241 prot_Q6CGX5 + 3-methylbutanal + H+ + NADH → isoamylol + NAD  (cytoplasm)
   Genes: YALI0A15147g
   Evidence: PMID 12702265
   KEGG R05685
   Note: Reaction included due to orthology with S. cerevisiae gene, added by getModelFromHomology

83. aldehyde dehydrogenase (isoamyl alcohol, NAD), EC 1.1.1.-, 1.1.1.1, 1.1.1.284
   0.00625338 prot_Q6CGT5 + 3-methylbutanal + H+ + NADH → isoamylol + NAD  (cytoplasm)
   Genes: YALI0A16379g
   Evidence: PMID 12702265
   KEGG R05685
   Note: Reaction included due to orthology with S. cerevisiae gene, added by getModelFromHomology

84. aldehyde dehydrogenase (isoamyl alcohol, NAD), EC 1.1.1.-, 1.1.1.1, 1.1.1.284
   0.00626569 prot_Q6C7T0 + 3-methylbutanal + H+ + NADH → isoamylol + NAD  (cytoplasm)
   Genes: YALI0D25630g
   Evidence: PMID 12702265
   KEGG R05685
   Note: Reaction included due to orthology with S. cerevisiae gene, added by getModelFromHomology

85. aldehyde dehydrogenase (isoamyl alcohol, NAD), EC 1.1.1.-, 1.1.1.1, 1.1.1.284
   0.00633759 prot_Q6C6P0 + 3-methylbutanal + H+ + NADH → isoamylol + NAD  (cytoplasm)
   Genes: YALI0E07766g
   Evidence: PMID 12702265
   KEGG R05685
   Note: Reaction included due to orthology with S. cerevisiae gene, added by getModelFromHomology

86. aldehyde dehydrogenase (isoamyl alcohol, NAD), EC 1.1.1.-, 1.1.1.1, 1.1.1.284
   0.00629725 prot_F2Z678 + 3-methylbutanal + H+ + NADH → isoamylol + NAD  (cytoplasm)
   Genes: YALI0E17787g
   Evidence: PMID 12702265
   KEGG R05685
   Note: Reaction included due to orthology with S. cerevisiae gene, added by getModelFromHomology

87. aldehyde dehydrogenase (isoamyl alcohol, NAD), EC 1.1.1.-, 1.1.1.1, 1.1.1.284
   0.32533 prot_Q6C297 + 3-methylbutanal + H+ + NADH → isoamylol + NAD  (cytoplasm)
   Genes: YALI0F09603g
   Evidence: PMID 12702265
   KEGG R05685
   Note: Reaction included due to orthology with S. cerevisiae gene, added by getModelFromHomology

88. aldehyde dehydrogenase (isoamyl alcohol, NAD), EC 1.1.1.1
   0.00624241 prot_Q6CGX5 [cytoplasm] + 3-methylbutanal [mitochondrion] + H+ [mitochondrion] + NADH [mitochondrion] → isoamylol [mitochondrion] + NAD [mitochondrion]
   Genes: YALI0A15147g
   Evidence: PMID 12499363
   KEGG R05685
   Note: Reaction included due to orthology with S. cerevisiae gene, added by getModelFromHomology

89. aldehyde dehydrogenase (isoamyl alcohol, NAD), EC 1.1.1.1
   0.00625338 prot_Q6CGT5 [cytoplasm] + 3-methylbutanal [mitochondrion] + H+ [mitochondrion] + NADH [mitochondrion] → isoamylol [mitochondrion] + NAD [mitochondrion]
   Genes: YALI0A16379g
   Evidence: PMID 12499363
   KEGG R05685
   Note: Reaction included due to orthology with S. cerevisiae gene, added by getModelFromHomology

90. aldehyde dehydrogenase (isoamyl alcohol, NAD), EC 1.1.1.1
   0.00626569 prot_Q6C7T0 [cytoplasm] + 3-methylbutanal [mitochondrion] + H+ [mitochondrion] + NADH [mitochondrion] → isoamylol [mitochondrion] + NAD [mitochondrion]
   Genes: YALI0D25630g
   Evidence: PMID 12499363
   KEGG R05685
   Note: Reaction included due to orthology with S. cerevisiae gene, added by getModelFromHomology

91. aldehyde dehydrogenase (isoamyl alcohol, NAD), EC 1.1.1.1
   0.00633759 prot_Q6C6P0 [cytoplasm] + 3-methylbutanal [mitochondrion] + H+ [mitochondrion] + NADH [mitochondrion] → isoamylol [mitochondrion] + NAD [mitochondrion]
   Genes: YALI0E07766g
   Evidence: PMID 12499363
   KEGG R05685
   Note: Reaction included due to orthology with S. cerevisiae gene, added by getModelFromHomology

92. aldehyde dehydrogenase (isoamyl alcohol, NAD), EC 1.1.1.1
   0.00629725 prot_F2Z678 [cytoplasm] + 3-methylbutanal [mitochondrion] + H+ [mitochondrion] + NADH [mitochondrion] → isoamylol [mitochondrion] + NAD [mitochondrion]
   Genes: YALI0E17787g
   Evidence: PMID 12499363
   KEGG R05685
   Note: Reaction included due to orthology with S. cerevisiae gene, added by getModelFromHomology

93. aldehyde dehydrogenase (isobutyl alcohol, NAD), EC 1.1.1.-, 1.1.1.1, 1.1.1.284
   0.00624241 prot_Q6CGX5 + H+ + isobutyraldehyde + NADH → isobutanol + NAD  (cytoplasm)
   Genes: YALI0A15147g
   Evidence: PMID 12702265
   Note: Reaction included due to orthology with S. cerevisiae gene, added by getModelFromHomology

94. aldehyde dehydrogenase (isobutyl alcohol, NAD), EC 1.1.1.-, 1.1.1.1, 1.1.1.284
   0.00625338 prot_Q6CGT5 + H+ + isobutyraldehyde + NADH → isobutanol + NAD  (cytoplasm)
   Genes: YALI0A16379g
   Evidence: PMID 12702265
   Note: Reaction included due to orthology with S. cerevisiae gene, added by getModelFromHomology

95. aldehyde dehydrogenase (isobutyl alcohol, NAD), EC 1.1.1.-, 1.1.1.1, 1.1.1.284
   0.00626569 prot_Q6C7T0 + H+ + isobutyraldehyde + NADH → isobutanol + NAD  (cytoplasm)
   Genes: YALI0D25630g
   Evidence: PMID 12702265
   Note: Reaction included due to orthology with S. cerevisiae gene, added by getModelFromHomology

96. aldehyde dehydrogenase (isobutyl alcohol, NAD), EC 1.1.1.-, 1.1.1.1, 1.1.1.284
   0.00633759 prot_Q6C6P0 + H+ + isobutyraldehyde + NADH → isobutanol + NAD  (cytoplasm)
   Genes: YALI0E07766g
   Evidence: PMID 12702265
   Note: Reaction included due to orthology with S. cerevisiae gene, added by getModelFromHomology

97. aldehyde dehydrogenase (isobutyl alcohol, NAD), EC 1.1.1.-, 1.1.1.1, 1.1.1.284
   0.00629725 prot_F2Z678 + H+ + isobutyraldehyde + NADH → isobutanol + NAD  (cytoplasm)
   Genes: YALI0E17787g
   Evidence: PMID 12702265
   Note: Reaction included due to orthology with S. cerevisiae gene, added by getModelFromHomology

98. aldehyde dehydrogenase (isobutyl alcohol, NAD), EC 1.1.1.-, 1.1.1.1, 1.1.1.284
   0.32533 prot_Q6C297 + H+ + isobutyraldehyde + NADH → isobutanol + NAD  (cytoplasm)
   Genes: YALI0F09603g
   Evidence: PMID 12702265
   Note: Reaction included due to orthology with S. cerevisiae gene, added by getModelFromHomology

99. aldehyde dehydrogenase (isobutyl alcohol, NAD), EC 1.1.1.1
   0.00624241 prot_Q6CGX5 [cytoplasm] + H+ [mitochondrion] + isobutyraldehyde [mitochondrion] + NADH [mitochondrion] → isobutanol [mitochondrion] + NAD [mitochondrion]
   Genes: YALI0A15147g
   Evidence: PMID 12499363
   Note: Reaction included due to orthology with S. cerevisiae gene, added by getModelFromHomology

100. aldehyde dehydrogenase (isobutyl alcohol, NAD), EC 1.1.1.1
   0.00625338 prot_Q6CGT5 [cytoplasm] + H+ [mitochondrion] + isobutyraldehyde [mitochondrion] + NADH [mitochondrion] → isobutanol [mitochondrion] + NAD [mitochondrion]
   Genes: YALI0A16379g
   Evidence: PMID 12499363
   Note: Reaction included due to orthology with S. cerevisiae gene, added by getModelFromHomology

101. aldehyde dehydrogenase (isobutyl alcohol, NAD), EC 1.1.1.1
   0.00626569 prot_Q6C7T0 [cytoplasm] + H+ [mitochondrion] + isobutyraldehyde [mitochondrion] + NADH [mitochondrion] → isobutanol [mitochondrion] + NAD [mitochondrion]
   Genes: YALI0D25630g
   Evidence: PMID 12499363
   Note: Reaction included due to orthology with S. cerevisiae gene, added by getModelFromHomology

102. aldehyde dehydrogenase (isobutyl alcohol, NAD), EC 1.1.1.1
   0.00633759 prot_Q6C6P0 [cytoplasm] + H+ [mitochondrion] + isobutyraldehyde [mitochondrion] + NADH [mitochondrion] → isobutanol [mitochondrion] + NAD [mitochondrion]
   Genes: YALI0E07766g
   Evidence: PMID 12499363
   Note: Reaction included due to orthology with S. cerevisiae gene, added by getModelFromHomology

103. aldehyde dehydrogenase (isobutyl alcohol, NAD), EC 1.1.1.1
   0.00629725 prot_F2Z678 [cytoplasm] + H+ [mitochondrion] + isobutyraldehyde [mitochondrion] + NADH [mitochondrion] → isobutanol [mitochondrion] + NAD [mitochondrion]
   Genes: YALI0E17787g
   Evidence: PMID 12499363
   Note: Reaction included due to orthology with S. cerevisiae gene, added by getModelFromHomology

104. aldehyde dehydrogenase (tryptophol, NAD), EC 1.1.1.-, 1.1.1.1, 1.1.1.284
   0.00624241 prot_Q6CGX5 + H+ + indol-3-ylacetaldehyde + NADH → NAD + tryptophol  (cytoplasm)
   Genes: YALI0A15147g
   Evidence: PMID 12702265
   KEGG R02679
   Note: Reaction included due to orthology with S. cerevisiae gene, added by getModelFromHomology

105. aldehyde dehydrogenase (tryptophol, NAD), EC 1.1.1.-, 1.1.1.1, 1.1.1.284
   0.00625338 prot_Q6CGT5 + H+ + indol-3-ylacetaldehyde + NADH → NAD + tryptophol  (cytoplasm)
   Genes: YALI0A16379g
   Evidence: PMID 12702265
   KEGG R02679
   Note: Reaction included due to orthology with S. cerevisiae gene, added by getModelFromHomology

106. aldehyde dehydrogenase (tryptophol, NAD), EC 1.1.1.-, 1.1.1.1, 1.1.1.284
   0.00626569 prot_Q6C7T0 + H+ + indol-3-ylacetaldehyde + NADH → NAD + tryptophol  (cytoplasm)
   Genes: YALI0D25630g
   Evidence: PMID 12702265
   KEGG R02679
   Note: Reaction included due to orthology with S. cerevisiae gene, added by getModelFromHomology

107. aldehyde dehydrogenase (tryptophol, NAD), EC 1.1.1.-, 1.1.1.1, 1.1.1.284
   0.00633759 prot_Q6C6P0 + H+ + indol-3-ylacetaldehyde + NADH → NAD + tryptophol  (cytoplasm)
   Genes: YALI0E07766g
   Evidence: PMID 12702265
   KEGG R02679
   Note: Reaction included due to orthology with S. cerevisiae gene, added by getModelFromHomology

108. aldehyde dehydrogenase (tryptophol, NAD), EC 1.1.1.-, 1.1.1.1, 1.1.1.284
   0.00629725 prot_F2Z678 + H+ + indol-3-ylacetaldehyde + NADH → NAD + tryptophol  (cytoplasm)
   Genes: YALI0E17787g
   Evidence: PMID 12702265
   KEGG R02679
   Note: Reaction included due to orthology with S. cerevisiae gene, added by getModelFromHomology

109. aldehyde dehydrogenase (tryptophol, NAD), EC 1.1.1.-, 1.1.1.1, 1.1.1.284
   0.32533 prot_Q6C297 + H+ + indol-3-ylacetaldehyde + NADH → NAD + tryptophol  (cytoplasm)
   Genes: YALI0F09603g
   Evidence: PMID 12702265
   KEGG R02679
   Note: Reaction included due to orthology with S. cerevisiae gene, added by getModelFromHomology

110. aldehyde dehydrogenase (tryptophol, NAD), EC 1.1.1.1
   0.00624241 prot_Q6CGX5 [cytoplasm] + H+ [mitochondrion] + indol-3-ylacetaldehyde [mitochondrion] + NADH [mitochondrion] → NAD [mitochondrion] + tryptophol [mitochondrion]
   Genes: YALI0A15147g
   Evidence: PMID 12499363
   KEGG R02679
   Note: Reaction included due to orthology with S. cerevisiae gene, added by getModelFromHomology

111. aldehyde dehydrogenase (tryptophol, NAD), EC 1.1.1.1
   0.00625338 prot_Q6CGT5 [cytoplasm] + H+ [mitochondrion] + indol-3-ylacetaldehyde [mitochondrion] + NADH [mitochondrion] → NAD [mitochondrion] + tryptophol [mitochondrion]
   Genes: YALI0A16379g
   Evidence: PMID 12499363
   KEGG R02679
   Note: Reaction included due to orthology with S. cerevisiae gene, added by getModelFromHomology

112. aldehyde dehydrogenase (tryptophol, NAD), EC 1.1.1.1
   0.00626569 prot_Q6C7T0 [cytoplasm] + H+ [mitochondrion] + indol-3-ylacetaldehyde [mitochondrion] + NADH [mitochondrion] → NAD [mitochondrion] + tryptophol [mitochondrion]
   Genes: YALI0D25630g
   Evidence: PMID 12499363
   KEGG R02679
   Note: Reaction included due to orthology with S. cerevisiae gene, added by getModelFromHomology

113. aldehyde dehydrogenase (tryptophol, NAD), EC 1.1.1.1
   0.00633759 prot_Q6C6P0 [cytoplasm] + H+ [mitochondrion] + indol-3-ylacetaldehyde [mitochondrion] + NADH [mitochondrion] → NAD [mitochondrion] + tryptophol [mitochondrion]
   Genes: YALI0E07766g
   Evidence: PMID 12499363
   KEGG R02679
   Note: Reaction included due to orthology with S. cerevisiae gene, added by getModelFromHomology

114. aldehyde dehydrogenase (tryptophol, NAD), EC 1.1.1.1
   0.00629725 prot_F2Z678 [cytoplasm] + H+ [mitochondrion] + indol-3-ylacetaldehyde [mitochondrion] + NADH [mitochondrion] → NAD [mitochondrion] + tryptophol [mitochondrion]
   Genes: YALI0E17787g
   Evidence: PMID 12499363
   KEGG R02679
   Note: Reaction included due to orthology with S. cerevisiae gene, added by getModelFromHomology

115. Aminobutyraldehyde dehydrogenase, EC 1.2.1.5
   0.0616875 prot_Q6CD79 [cytoplasm] + 4-aminobutanal [mitochondrion] + H2O [mitochondrion] + NAD [mitochondrion] → gamma-aminobutyrate [mitochondrion] + 2 H+ [mitochondrion] + NADH [mitochondrion]
   Genes: YALI0C03025g
   KEGG R02549

116. Aminobutyraldehyde dehydrogenase, EC 1.2.1.5
   0.0615799 prot_Q6C9V7 [cytoplasm] + 4-aminobutanal [mitochondrion] + H2O [mitochondrion] + NAD [mitochondrion] → gamma-aminobutyrate [mitochondrion] + 2 H+ [mitochondrion] + NADH [mitochondrion]
   Genes: YALI0D07942g
   KEGG R02549

117. Aminobutyraldehyde dehydrogenase, EC 1.2.1.5
   0.0654201 prot_Q6C7J6 [cytoplasm] + 4-aminobutanal [mitochondrion] + H2O [mitochondrion] + NAD [mitochondrion] → gamma-aminobutyrate [mitochondrion] + 2 H+ [mitochondrion] + NADH [mitochondrion]
   Genes: YALI0E00264g
   KEGG R02549

118. Aminobutyraldehyde dehydrogenase, EC 1.2.1.5
   0.0649028 prot_Q6C2W9 [cytoplasm] + 4-aminobutanal [mitochondrion] + H2O [mitochondrion] + NAD [mitochondrion] → gamma-aminobutyrate [mitochondrion] + 2 H+ [mitochondrion] + NADH [mitochondrion]
   Genes: YALI0F04444g
   KEGG R02549

119. formaldehyde dehydrogenase, EC 1.1.1.-, 1.1.1.1, 1.1.1.284
   42.037 prot_Q6C297 + formaldehyde + glutathione + NAD → H+ + NADH + S-formylglutathione  (cytoplasm)
   Genes: YALI0F09603g
   Note: Reaction included due to orthology and bidirectional BLAST with S. cerevisiae gene, added by getModelFromHomology

120. acyl-CoA oxidase (palmitoleoyl-CoA), EC 1.3.3.6
   2.49909 prot_O74934 [cytoplasm] + oxygen [peroxisome] + palmitoleoyl-CoA [peroxisome] → hydrogen peroxide [peroxisome] + trans-2,cis-9-hexadecadienoyl-CoA [peroxisome]
   Genes: YALI0E32835g
   Evidence: PMID 12697341
   Note: POX2, POX4, POX5

121. acyl-CoA oxidase (palmitoleoyl-CoA), EC 1.3.3.6
   2.50977 prot_Q6C6T0 [cytoplasm] + oxygen [peroxisome] + palmitoleoyl-CoA [peroxisome] → hydrogen peroxide [peroxisome] + trans-2,cis-9-hexadecadienoyl-CoA [peroxisome]
   Genes: YALI0E06567g
   Evidence: PMID 12697341
   Note: POX2, POX4, POX5

122. acyl-CoA oxidase (palmitoleoyl-CoA), EC 1.3.3.6
   2.52264 prot_O74936 [cytoplasm] + oxygen [peroxisome] + palmitoleoyl-CoA [peroxisome] → hydrogen peroxide [peroxisome] + trans-2,cis-9-hexadecadienoyl-CoA [peroxisome]
   Genes: YALI0D24750g
   Evidence: PMID 12697341
   Note: POX2, POX4, POX5

123. acyl-CoA oxidase (palmitoleoyl-CoA), EC 1.3.3.6
   2.53363 prot_F2Z630 [cytoplasm] + oxygen [peroxisome] + palmitoleoyl-CoA [peroxisome] → hydrogen peroxide [peroxisome] + trans-2,cis-9-hexadecadienoyl-CoA [peroxisome]
   Genes: YALI0C23859g
   Evidence: PMID 12697341
   Note: POX2, POX4, POX5

124. acyl-CoA oxidase (palmitoleoyl-CoA), EC 1.3.3.6
   2.56409 prot_F2Z627 [cytoplasm] + oxygen [peroxisome] + palmitoleoyl-CoA [peroxisome] → hydrogen peroxide [peroxisome] + trans-2,cis-9-hexadecadienoyl-CoA [peroxisome]
   Genes: YALI0E27654g
   Evidence: PMID 12697341
   Note: POX2, POX4, POX5

125. acyl-CoA oxidase (palmitoleoyl-CoA), EC 1.3.3.6
   2.54466 prot_O74935 [cytoplasm] + oxygen [peroxisome] + palmitoleoyl-CoA [peroxisome] → hydrogen peroxide [peroxisome] + trans-2,cis-9-hexadecadienoyl-CoA [peroxisome]
   Genes: YALI0F10857g
   Evidence: PMID 12697341
   Note: POX2, POX4, POX5

126. acyl-CoA oxidase (oleoyl-CoA), EC 1.3.3.6
   2.49909 prot_O74934 [cytoplasm] + oleoyl-CoA [peroxisome] + oxygen [peroxisome] → hydrogen peroxide [peroxisome] + trans-2,cis-9-octadecadienoyl-CoA [peroxisome]
   Genes: YALI0E32835g
   Evidence: PMID 12697341
   Note: POX2, POX4, POX5

127. acyl-CoA oxidase (oleoyl-CoA), EC 1.3.3.6
   2.50977 prot_Q6C6T0 [cytoplasm] + oleoyl-CoA [peroxisome] + oxygen [peroxisome] → hydrogen peroxide [peroxisome] + trans-2,cis-9-octadecadienoyl-CoA [peroxisome]
   Genes: YALI0E06567g
   Evidence: PMID 12697341
   Note: POX2, POX4, POX5

128. acyl-CoA oxidase (oleoyl-CoA), EC 1.3.3.6
   2.52264 prot_O74936 [cytoplasm] + oleoyl-CoA [peroxisome] + oxygen [peroxisome] → hydrogen peroxide [peroxisome] + trans-2,cis-9-octadecadienoyl-CoA [peroxisome]
   Genes: YALI0D24750g
   Evidence: PMID 12697341
   Note: POX2, POX4, POX5

129. acyl-CoA oxidase (oleoyl-CoA), EC 1.3.3.6
   2.53363 prot_F2Z630 [cytoplasm] + oleoyl-CoA [peroxisome] + oxygen [peroxisome] → hydrogen peroxide [peroxisome] + trans-2,cis-9-octadecadienoyl-CoA [peroxisome]
   Genes: YALI0C23859g
   Evidence: PMID 12697341
   Note: POX2, POX4, POX5

130. acyl-CoA oxidase (oleoyl-CoA), EC 1.3.3.6
   2.56409 prot_F2Z627 [cytoplasm] + oleoyl-CoA [peroxisome] + oxygen [peroxisome] → hydrogen peroxide [peroxisome] + trans-2,cis-9-octadecadienoyl-CoA [peroxisome]
   Genes: YALI0E27654g
   Evidence: PMID 12697341
   Note: POX2, POX4, POX5

131. acyl-CoA oxidase (oleoyl-CoA), EC 1.3.3.6
   2.54466 prot_O74935 [cytoplasm] + oleoyl-CoA [peroxisome] + oxygen [peroxisome] → hydrogen peroxide [peroxisome] + trans-2,cis-9-octadecadienoyl-CoA [peroxisome]
   Genes: YALI0F10857g
   Evidence: PMID 12697341
   Note: POX2, POX4, POX5

132. acetyl-CoA C-acyltransferase (acetyl-CoA), EC 2.3.1.16
   0.808164 prot_Q05493 [cytoplasm] + CoA [peroxisome] + acetoacetyl-CoA [peroxisome] → 2 acetyl-CoA [peroxisome]
   Genes: YALI0E18568g
   Evidence: PMID 12697341
   Note: Reaction included due to orthology and bidirectional BLAST with S. cerevisiae gene, added by getModelFromHomology

133. acetyl-CoA C-acyltransferase (butanoyl-CoA), EC 2.3.1.16
   0.808164 prot_Q05493 [cytoplasm] + CoA [peroxisome] + 3-oxohexanoyl-CoA [peroxisome] → acetyl-CoA [peroxisome] + butanoyl-CoA [peroxisome]
   Genes: YALI0E18568g
   Evidence: PMID 12697341
   Note: Reaction included due to orthology and bidirectional BLAST with S. cerevisiae gene, added by getModelFromHomology

134. acyl-CoA oxidase (butanoyl-CoA), EC 1.3.3.6
   2.52264 prot_O74936 [cytoplasm] + oxygen [peroxisome] + butanoyl-CoA [peroxisome] → hydrogen peroxide [peroxisome] + trans-but-2-enoyl-CoA [peroxisome]
   Genes: YALI0D24750g
   Evidence: PMID 12697341
   Note: POX3, POX4, POX5

135. acyl-CoA oxidase (butanoyl-CoA), EC 1.3.3.6
   oxygen + butanoyl-CoA → hydrogen peroxide + trans-but-2-enoyl-CoA  (peroxisome)
   Genes: YALI0D27654g
   Evidence: PMID 12697341
   Note: POX3, POX4, POX5

136. acyl-CoA oxidase (butanoyl-CoA), EC 1.3.3.6
   2.53363 prot_F2Z630 [cytoplasm] + oxygen [peroxisome] + butanoyl-CoA [peroxisome] → hydrogen peroxide [peroxisome] + trans-but-2-enoyl-CoA [peroxisome]
   Genes: YALI0C23859g
   Evidence: PMID 12697341
   Note: POX3, POX4, POX5

137. acetyl-CoA C-acyltransferase (hexanoyl-CoA), EC 2.3.1.16
   0.808164 prot_Q05493 [cytoplasm] + CoA [peroxisome] + 3-oxooctanoyl-CoA [peroxisome] → acetyl-CoA [peroxisome] + hexanoyl-CoA [peroxisome]
   Genes: YALI0E18568g
   Evidence: PMID 12697341
   Note: Reaction included due to orthology and bidirectional BLAST with S. cerevisiae gene, added by getModelFromHomology

138. acyl-CoA oxidase (hexanoyl-CoA), EC 1.3.3.6
   2.52264 prot_O74936 [cytoplasm] + oxygen [peroxisome] + hexanoyl-CoA [peroxisome] → hydrogen peroxide [peroxisome] + trans-hex-2-enoyl-CoA [peroxisome]
   Genes: YALI0D24750g
   Evidence: PMID 12697341
   Note: POX3, POX4, POX5

139. acyl-CoA oxidase (hexanoyl-CoA), EC 1.3.3.6
   oxygen + hexanoyl-CoA → hydrogen peroxide + trans-hex-2-enoyl-CoA  (peroxisome)
   Genes: YALI0D27654g
   Evidence: PMID 12697341
   Note: POX3, POX4, POX5

140. acyl-CoA oxidase (hexanoyl-CoA), EC 1.3.3.6
   2.53363 prot_F2Z630 [cytoplasm] + oxygen [peroxisome] + hexanoyl-CoA [peroxisome] → hydrogen peroxide [peroxisome] + trans-hex-2-enoyl-CoA [peroxisome]
   Genes: YALI0C23859g
   Evidence: PMID 12697341
   Note: POX3, POX4, POX5

141. acetyl-CoA C-acyltransferase (stearoyl-CoA), EC 2.3.1.16
   0.808164 prot_Q05493 [cytoplasm] + CoA [peroxisome] + 3-oxoicosanoyl-CoA [peroxisome] → acetyl-CoA [peroxisome] + stearoyl-CoA [peroxisome]
   Genes: YALI0E18568g
   Evidence: PMID 12697341
   Note: Reaction included due to orthology and bidirectional BLAST with S. cerevisiae gene, added by getModelFromHomology

142. acyl-CoA oxidase (octadecanoyl-CoA), EC 1.3.3.6
   2.52264 prot_O74936 [cytoplasm] + oxygen [peroxisome] + stearoyl-CoA [peroxisome] → hydrogen peroxide [peroxisome] + trans-octadec-2-enoyl-CoA [peroxisome]
   Genes: YALI0D24750g

143. acetyl-CoA C-acyltransferase (icosanoyl-CoA), EC 2.3.1.16
   0.808164 prot_Q05493 [cytoplasm] + CoA [peroxisome] + 3-oxodocosanoyl-CoA [peroxisome] → acetyl-CoA [peroxisome] + icosanoyl-CoA [peroxisome]
   Genes: YALI0E18568g
   Evidence: PMID 12697341
   Note: Reaction included due to orthology and bidirectional BLAST with S. cerevisiae gene, added by getModelFromHomology

144. acyl-CoA oxidase (icosanoyl-CoA), EC 1.3.3.6
   2.49909 prot_O74934 [cytoplasm] + oxygen [peroxisome] + icosanoyl-CoA [peroxisome] → hydrogen peroxide [peroxisome] + trans-icos-2-enoyl-CoA [peroxisome]
   Genes: YALI0E32835g
   Evidence: PMID 12697341
   Note: POX2, POX4, POX5

145. acyl-CoA oxidase (icosanoyl-CoA), EC 1.3.3.6
   2.50977 prot_Q6C6T0 [cytoplasm] + oxygen [peroxisome] + icosanoyl-CoA [peroxisome] → hydrogen peroxide [peroxisome] + trans-icos-2-enoyl-CoA [peroxisome]
   Genes: YALI0E06567g
   Evidence: PMID 12697341
   Note: POX2, POX4, POX5

146. acyl-CoA oxidase (icosanoyl-CoA), EC 1.3.3.6
   2.52264 prot_O74936 [cytoplasm] + oxygen [peroxisome] + icosanoyl-CoA [peroxisome] → hydrogen peroxide [peroxisome] + trans-icos-2-enoyl-CoA [peroxisome]
   Genes: YALI0D24750g
   Evidence: PMID 12697341
   Note: POX2, POX4, POX5

147. acyl-CoA oxidase (icosanoyl-CoA), EC 1.3.3.6
   2.53363 prot_F2Z630 [cytoplasm] + oxygen [peroxisome] + icosanoyl-CoA [peroxisome] → hydrogen peroxide [peroxisome] + trans-icos-2-enoyl-CoA [peroxisome]
   Genes: YALI0C23859g
   Evidence: PMID 12697341
   Note: POX2, POX4, POX5

148. acyl-CoA oxidase (icosanoyl-CoA), EC 1.3.3.6
   2.56409 prot_F2Z627 [cytoplasm] + oxygen [peroxisome] + icosanoyl-CoA [peroxisome] → hydrogen peroxide [peroxisome] + trans-icos-2-enoyl-CoA [peroxisome]
   Genes: YALI0E27654g
   Evidence: PMID 12697341
   Note: POX2, POX4, POX5

149. acyl-CoA oxidase (icosanoyl-CoA), EC 1.3.3.6
   2.54466 prot_O74935 [cytoplasm] + oxygen [peroxisome] + icosanoyl-CoA [peroxisome] → hydrogen peroxide [peroxisome] + trans-icos-2-enoyl-CoA [peroxisome]
   Genes: YALI0F10857g
   Evidence: PMID 12697341
   Note: POX2, POX4, POX5

150. acetyl-CoA C-acyltransferase (docosanoyl-CoA), EC 2.3.1.16
   0.808164 prot_Q05493 [cytoplasm] + CoA [peroxisome] + 3-oxotetracosanoyl-CoA [peroxisome] → acetyl-CoA [peroxisome] + docosanoyl-CoA [peroxisome]
   Genes: YALI0E18568g
   Evidence: PMID 12697341
   Note: Reaction included due to orthology and bidirectional BLAST with S. cerevisiae gene, added by getModelFromHomology

151. acyl-CoA oxidase (docosanoyl-CoA), EC 1.3.3.6
   2.49909 prot_O74934 [cytoplasm] + oxygen [peroxisome] + docosanoyl-CoA [peroxisome] → hydrogen peroxide [peroxisome] + trans-docos-2-enoyl-CoA [peroxisome]
   Genes: YALI0E32835g
   Evidence: PMID 12697341
   Note: POX2, POX4, POX5

152. acyl-CoA oxidase (docosanoyl-CoA), EC 1.3.3.6
   2.50977 prot_Q6C6T0 [cytoplasm] + oxygen [peroxisome] + docosanoyl-CoA [peroxisome] → hydrogen peroxide [peroxisome] + trans-docos-2-enoyl-CoA [peroxisome]
   Genes: YALI0E06567g
   Evidence: PMID 12697341
   Note: POX2, POX4, POX5

153. acyl-CoA oxidase (docosanoyl-CoA), EC 1.3.3.6
   2.52264 prot_O74936 [cytoplasm] + oxygen [peroxisome] + docosanoyl-CoA [peroxisome] → hydrogen peroxide [peroxisome] + trans-docos-2-enoyl-CoA [peroxisome]
   Genes: YALI0D24750g
   Evidence: PMID 12697341
   Note: POX2, POX4, POX5

154. acyl-CoA oxidase (docosanoyl-CoA), EC 1.3.3.6
   2.53363 prot_F2Z630 [cytoplasm] + oxygen [peroxisome] + docosanoyl-CoA [peroxisome] → hydrogen peroxide [peroxisome] + trans-docos-2-enoyl-CoA [peroxisome]
   Genes: YALI0C23859g
   Evidence: PMID 12697341
   Note: POX2, POX4, POX5

155. acyl-CoA oxidase (docosanoyl-CoA), EC 1.3.3.6
   2.56409 prot_F2Z627 [cytoplasm] + oxygen [peroxisome] + docosanoyl-CoA [peroxisome] → hydrogen peroxide [peroxisome] + trans-docos-2-enoyl-CoA [peroxisome]
   Genes: YALI0E27654g
   Evidence: PMID 12697341
   Note: POX2, POX4, POX5

156. acyl-CoA oxidase (docosanoyl-CoA), EC 1.3.3.6
   2.54466 prot_O74935 [cytoplasm] + oxygen [peroxisome] + docosanoyl-CoA [peroxisome] → hydrogen peroxide [peroxisome] + trans-docos-2-enoyl-CoA [peroxisome]
   Genes: YALI0F10857g
   Evidence: PMID 12697341
   Note: POX2, POX4, POX5

157. acetyl-CoA C-acyltransferase (cis-tetradec-7-enoyl-CoA), EC 2.3.1.16
   0.808164 prot_Q05493 [cytoplasm] + CoA [peroxisome] + 3-oxo-cis-hexadec-9-enoyl-CoA [peroxisome] → acetyl-CoA [peroxisome] + cis-tetradec-7-enoyl-CoA [peroxisome]
   Genes: YALI0E18568g
   Evidence: PMID 12697341
   Note: Reaction included due to orthology and bidirectional BLAST with S. cerevisiae gene, added by getModelFromHomology

158. acyl-CoA oxidase (cis-tetradec-7-enoyl-CoA), EC 1.3.3.6
   2.49909 prot_O74934 [cytoplasm] + oxygen [peroxisome] + cis-tetradec-7-enoyl-CoA [peroxisome] → hydrogen peroxide [peroxisome] + trans-2,cis-7-tetradecadienoyl-CoA [peroxisome]
   Genes: YALI0E32835g
   Evidence: PMID 12697341
   Note: POX2, POX4, POX5

159. acyl-CoA oxidase (cis-tetradec-7-enoyl-CoA), EC 1.3.3.6
   2.50977 prot_Q6C6T0 [cytoplasm] + oxygen [peroxisome] + cis-tetradec-7-enoyl-CoA [peroxisome] → hydrogen peroxide [peroxisome] + trans-2,cis-7-tetradecadienoyl-CoA [peroxisome]
   Genes: YALI0E06567g
   Evidence: PMID 12697341
   Note: POX2, POX4, POX5

160. acyl-CoA oxidase (cis-tetradec-7-enoyl-CoA), EC 1.3.3.6
   2.52264 prot_O74936 [cytoplasm] + oxygen [peroxisome] + cis-tetradec-7-enoyl-CoA [peroxisome] → hydrogen peroxide [peroxisome] + trans-2,cis-7-tetradecadienoyl-CoA [peroxisome]
   Genes: YALI0D24750g
   Evidence: PMID 12697341
   Note: POX2, POX4, POX5

161. acyl-CoA oxidase (cis-tetradec-7-enoyl-CoA), EC 1.3.3.6
   2.53363 prot_F2Z630 [cytoplasm] + oxygen [peroxisome] + cis-tetradec-7-enoyl-CoA [peroxisome] → hydrogen peroxide [peroxisome] + trans-2,cis-7-tetradecadienoyl-CoA [peroxisome]
   Genes: YALI0C23859g
   Evidence: PMID 12697341
   Note: POX2, POX4, POX5

162. acyl-CoA oxidase (cis-tetradec-7-enoyl-CoA), EC 1.3.3.6
   2.56409 prot_F2Z627 [cytoplasm] + oxygen [peroxisome] + cis-tetradec-7-enoyl-CoA [peroxisome] → hydrogen peroxide [peroxisome] + trans-2,cis-7-tetradecadienoyl-CoA [peroxisome]
   Genes: YALI0E27654g
   Evidence: PMID 12697341
   Note: POX2, POX4, POX5

163. acyl-CoA oxidase (cis-tetradec-7-enoyl-CoA), EC 1.3.3.6
   2.54466 prot_O74935 [cytoplasm] + oxygen [peroxisome] + cis-tetradec-7-enoyl-CoA [peroxisome] → hydrogen peroxide [peroxisome] + trans-2,cis-7-tetradecadienoyl-CoA [peroxisome]
   Genes: YALI0F10857g
   Evidence: PMID 12697341
   Note: POX2, POX4, POX5

164. acetyl-CoA C-acyltransferase (cis-dodec-5-enoyl-CoA), EC 2.3.1.16
   0.808164 prot_Q05493 [cytoplasm] + CoA [peroxisome] + 3-oxo-cis-tetradec-7-enoyl-CoA [peroxisome] → acetyl-CoA [peroxisome] + cis-dodec-5-enoyl-CoA [peroxisome]
   Genes: YALI0E18568g
   Evidence: PMID 12697341
   Note: Reaction included due to orthology and bidirectional BLAST with S. cerevisiae gene, added by getModelFromHomology

165. acyl-CoA oxidase (cis-dodec-5-enoyl-CoA), EC 1.3.3.6
   2.49909 prot_O74934 [cytoplasm] + oxygen [peroxisome] + cis-dodec-5-enoyl-CoA [peroxisome] → hydrogen peroxide [peroxisome] + trans-2,cis-5-dodecadienoyl-CoA [peroxisome]
   Genes: YALI0E32835g
   Evidence: PMID 12697341
   Note: POX2, POX4, POX5

Subsystem: Fatty acid degradation